A KEGG organism pathway
Organism: Neorhizobium galegae bv. orientalis HAMBI 540 (Prokaryotes > Bacteria > Alphaproteobacteria > Neorhizobium)
Genes are placed on KEGG's reference pathway by orthology. The organism may not use every step.

Reaction sequence 1 (genes listed for only part of it)
1. L-Glutamate => 4-Aminobutanoate. Reaction R00261. No gene is listed for this step.
2. 4-Aminobutanoate <=> Succinate semialdehyde. 4-Aminobutanoate + Pyruvate <=> Succinate semialdehyde + L-Alanine (R10178, EC 2.6.1.96). Catalysed by 4-aminobutyrate---pyruvate transaminase: RG540_CH38220.
3. Succinate semialdehyde => Succinate. Succinate semialdehyde + NAD+ + H2O <=> Succinate + NADH + H+ (R00713, EC 1.2.1.16). Catalysed by succinate-semialdehyde dehydrogenase / glutarate-semialdehyde dehydrogenase: RG540_PA00860, RG540_PA08410, RG540_PA01890, RG540_CH32830. Alternatively: Succinate semialdehyde + NADP+ + H2O <=> Succinate + NADPH + H+ (R00714, EC 1.2.1.16, 1.2.1.79). Catalysed by succinate-semialdehyde dehydrogenase / glutarate-semialdehyde dehydrogenase: RG540_PA00860, RG540_PA08410, RG540_PA01890, RG540_CH32830.

Reaction sequence 2 (genes listed for only part of it)
1. Acetyl-CoA <=> Acetoacetyl-CoA. 2 Acetyl-CoA <=> CoA + Acetoacetyl-CoA (R00238, EC 2.3.1.9). Catalysed by acetyl-CoA C-acetyltransferase: RG540_PA04860, RG540_CH38330, RG540_CH22780, RG540_CH37980.
2. Acetoacetyl-CoA + Acetyl-CoA => (S)-3-Hydroxy-3-methylglutaryl-CoA. Reaction R01978. No gene is listed for this step.
3. (S)-3-Hydroxy-3-methylglutaryl-CoA => Acetoacetate + Acetyl-CoA. (S)-3-Hydroxy-3-methylglutaryl-CoA <=> Acetyl-CoA + Acetoacetate (R01360, EC 4.1.3.4). Catalysed by hydroxymethylglutaryl-CoA lyase: RG540_CH44010.
4. Acetoacetate <=> (R)-3-Hydroxybutanoate. (R)-3-Hydroxybutanoate + NAD+ <=> Acetoacetate + NADH + H+ (R01361, EC 1.1.1.30). Catalysed by 3-hydroxybutyrate dehydrogenase: RG540_CH26420.
5. From the product of step 3: Acetoacetate => Acetone. Reaction R01366. No gene is listed for this step.

Further reactions
Acetoacetate <=> Acetoacetyl-CoA. Succinyl-CoA + Acetoacetate <=> Succinate + Acetoacetyl-CoA (R00410, EC 2.8.3.5). Catalysed by 3-oxoacid CoA-transferase subunit A: RG540_PA11610; 3-oxoacid CoA-transferase subunit B: RG540_PA11620.
Acetoacetate => Acetoacetyl-CoA. ATP + Acetoacetate + CoA <=> AMP + Diphosphate + Acetoacetyl-CoA (R01357, EC 6.2.1.16). Catalysed by acetoacetyl-CoA synthetase: RG540_CH02390.
Succinate <=> Fumarate. Quinone + Succinate <=> Hydroquinone + Fumarate (R02164, EC 1.3.5.1). Catalysed by succinate dehydrogenase flavoprotein subunit: RG540_CH36780; succinate dehydrogenase iron-sulfur subunit: RG540_CH36760; succinate dehydrogenase cytochrome b subunit: RG540_CH36800; succinate dehydrogenase membrane anchor subunit: RG540_CH36790.
(R)-Malate <=> Pyruvate. (R)-Malate + NAD+ <=> Pyruvate + CO2 + NADH + H+ (R00215, EC 1.1.1.83). Catalysed by tartrate dehydrogenase/decarboxylase / D-malate dehydrogenase: RG540_CH19350, RG540_PA08400.
Pyruvate => (S)-2-Acetolactate. (S)-2-Acetolactate + CO2 <=> 2 Pyruvate (R00226, EC 2.2.1.6). Catalysed by acetolactate synthase I/II/III large subunit: RG540_PA01010, RG540_PA01880, RG540_CH21220, ilvX (RG540_CH34860), RG540_CH22140; acetolactate synthase I/III small subunit: RG540_CH21210.
(R)-Acetoin <=> (R,R)-Butane-2,3-diol. (R,R)-Butane-2,3-diol + NAD+ <=> (R)-Acetoin + NADH + H+ (R02946, EC 1.1.1.4). Catalysed by meso-butanediol dehydrogenase / (S,S)-butanediol dehydrogenase / diacetyl reductase: RG540_PA04010.
Diacetyl => (R)-Acetoin. (R)-Acetoin + NAD+ <=> Diacetyl + NADH + H+ (R02855, EC 1.1.1.303). Catalysed by meso-butanediol dehydrogenase / (S,S)-butanediol dehydrogenase / diacetyl reductase: RG540_PA04010.
Diacetyl => (S)-Acetoin. Diacetyl + NADH + H+ <=> (S)-Acetoin + NAD+ (R09078, EC 1.1.1.304). Catalysed by meso-butanediol dehydrogenase / (S,S)-butanediol dehydrogenase / diacetyl reductase: RG540_PA04010; meso-butanediol dehydrogenase / (S,S)-butanediol dehydrogenase / diacetyl reductase: RG540_PA12420.
(S)-Acetoin <=> (S,S)-Butane-2,3-diol. (S,S)-Butane-2,3-diol + NAD+ <=> (S)-Acetoin + NADH + H+ (R03707, EC 1.1.1.76). Catalysed by meso-butanediol dehydrogenase / (S,S)-butanediol dehydrogenase / diacetyl reductase: RG540_PA04010; meso-butanediol dehydrogenase / (S,S)-butanediol dehydrogenase / diacetyl reductase: RG540_PA12420.
Crotonoyl-CoA <=> (S)-3-Hydroxybutanoyl-CoA. (S)-3-Hydroxybutanoyl-CoA <=> Crotonoyl-CoA + H2O (R03026, EC 4.2.1.17). Catalysed by enoyl-CoA hydratase: RG540_CH45370; 3-hydroxyacyl-CoA dehydrogenase / enoyl-CoA hydratase / 3-hydroxybutyryl-CoA epimerase: RG540_PA04880.
(S)-3-Hydroxybutanoyl-CoA <=> Acetoacetyl-CoA. (S)-3-Hydroxybutanoyl-CoA + NAD+ <=> Acetoacetyl-CoA + NADH + H+ (R01975, EC 1.1.1.35). Catalysed by 3-hydroxyacyl-CoA dehydrogenase / enoyl-CoA hydratase / 3-hydroxybutyryl-CoA epimerase: RG540_PA04880; 3-hydroxyacyl-CoA dehydrogenase: RG540_CH38970.
(S)-3-Hydroxybutanoyl-CoA <=> Acetoacetyl-CoA. (S)-3-Hydroxybutanoyl-CoA + NADP+ <=> Acetoacetyl-CoA + NADPH + H+ (R01976, EC 1.1.1.157). Catalysed by 3-hydroxybutyryl-CoA dehydrogenase: RG540_CH35880.
(S)-3-Hydroxybutanoyl-CoA <=> (R)-3-Hydroxybutanoyl-CoA (R03276, EC 5.1.2.3). Catalysed by 3-hydroxyacyl-CoA dehydrogenase / enoyl-CoA hydratase / 3-hydroxybutyryl-CoA epimerase: RG540_PA04880.
(R)-3-Hydroxybutanoyl-CoA <=> Acetoacetyl-CoA. (R)-3-Hydroxybutanoyl-CoA + NADP+ <=> Acetoacetyl-CoA + NADPH + H+ (R01977, EC 1.1.1.36). Catalysed by acetoacetyl-CoA reductase: RG540_CH37970.
(R)-3-Hydroxybutanoyl-CoA <=> Poly-beta-hydroxybutyrate. n (R)-3-Hydroxybutanoyl-CoA <=> Poly-beta-hydroxybutyrate + n CoA (R04254, EC 2.3.1.304). Catalysed by poly[(R)-3-hydroxyalkanoate] polymerase subunit PhaC: RG540_CH15400.
Poly-beta-hydroxybutyrate <=> (R)-3-((R)-3-Hydroxybutanoyloxy)butanoate. Poly-beta-hydroxybutyrate + H2O <=> Poly[(R)-3-hydroxybutanoate]x + (R)-3-((R)-3-Hydroxybutanoyloxy)butanoate (R05118, EC 3.1.1.75). Catalysed by poly(3-hydroxybutyrate) depolymerase: RG540_CH40550, RG540_PA00230.
Maleic acid <=> Fumarate (R01087, EC 5.2.1.1). Catalysed by maleate isomerase: RG540_PA14050.
meso-2,3-Butanediol <=> (R)-Acetoin. meso-2,3-Butanediol + NAD+ <=> (R)-Acetoin + NADH + H+ (R10505, EC 1.1.1.-). Catalysed by meso-butanediol dehydrogenase / (S,S)-butanediol dehydrogenase / diacetyl reductase: RG540_PA04010; meso-butanediol dehydrogenase / (S,S)-butanediol dehydrogenase / diacetyl reductase: RG540_PA12420.

Compounds on the reference map, across all species
Pyruvate; Acetyl-CoA; L-Glutamate; 2-Oxoglutarate; Succinate; Succinyl-CoA; Fumarate; Methanol; Butanoyl-CoA; Acetoacetate; Acetone; Succinate semialdehyde; Butanoic acid; Acetoacetyl-CoA; 4-Aminobutanoate; (S)-3-Hydroxy-3-methylglutaryl-CoA; (R)-Malate; Diacetyl; (R)-Acetoin; Crotonoyl-CoA; 4-Hydroxybutanoic acid; (R)-3-Hydroxybutanoate; (S)-3-Hydroxybutanoyl-CoA; Maleic acid; Butanal; (S)-Acetoin; Propan-2-ol; Vinylacetyl-CoA; Glutaconyl-1-CoA; Butanoylphosphate; 2-Hydroxyglutarate; (R,R)-Butane-2,3-diol; (S,S)-Butane-2,3-diol; 2-Hydroxyglutaryl-CoA; (R)-3-Hydroxybutanoyl-CoA; (R)-3-((R)-3-Hydroxybutanoyloxy)butanoate; (S)-2-Acetolactate; 1-Butanol; Poly-beta-hydroxybutyrate; 3-Butynoate; 3-Butyn-1-al; 3-Butyn-1-ol; 4-Hydroxybutyryl-CoA; Methyl acetate; meso-2,3-Butanediol; Propane; Butane

The pathway described above: Butanoate metabolism - Neorhizobium galegae bv. orientalis HAMBI 540
KEGG pathway ngg00650
Class: Metabolism > Carbohydrate metabolism

Related pathways
Glycolysis / Gluconeogenesis; Citrate cycle (TCA cycle); Alanine, aspartate and glutamate metabolism; Arginine and proline metabolism; Pyruvate metabolism; Vitamin B6 metabolism
